Arginine and proline metabolism in Lactobacillus gallinarum
Subsystem of Lactobacillus gallinarum strain An101 (Tjmoutinho/Lactobacillus), a genome-scale metabolic model of Lactobacillus gallinarum. It holds 12 reactions and 9 genes.
The model file names no subsystems; reactions are grouped by the subsystem or pathway that their identifiers have in BiGG, VMH, KEGG or MetaCyc, so a group may be only a fragment of its pathway.

- H2O + H+ + Creatinine <-> NH3 + N-Methylhydantoin in the cytosol. Creatinine iminohydrolase (EC 3.5.4.1, 3.5.4.21), encoded by 52242_._8_._peg_._970.
- Ornithine + H+ -> CO2 + Putrescine in the cytosol. L-ornithine carboxy-lyase (putrescine-forming) (EC 4.1.1.17), encoded by 52242_._8_._peg_._1991 or 52242_._8_._peg_._1169.
- NH3 + 2,5-Dioxopentanoate -> H2O + H+ + 1-Pyrroline-4-hydroxy-2-carboxylate in the cytosol. 1-Pyrroline-4-hydroxy-2-carboxylate aminohydrolase (decyclizing) (EC 3.5.4.22), encoded by 52242_._8_._peg_._968.
- L-Glutamate5-semialdehyde -> H2O + H+ + 1-Pyrroline-5-carboxylate in the cytosol. L-glutamate 5-semialdehyde dehydratase (spontaneous), no gene assigned.
- NADP + L-Proline <-> NADPH + 2 H+ + 1-Pyrroline-5-carboxylate in the cytosol. L-Proline:NADP+ 5-oxidoreductase (EC 1.5.1.2), encoded by 52242_._8_._peg_._383.
- NAD + L-Proline <-> NADH + 2 H+ + 1-Pyrroline-5-carboxylate in the cytosol. L-Proline:NAD+ 5-oxidoreductase (EC 1.5.1.2), encoded by 52242_._8_._peg_._383.
- H2O + NADP + gamma-glutamyl-gamma-butyraldehyde -> NADPH + 2 H+ + gamma-Glutamyl-GABA in the cytosol. gamma-glutamyl-gamma aminobutyric acid dehydrogenase (EC 1.2.1.-), encoded by 52242_._8_._peg_._1163.
- H2O + L-Arginine -> NH3 + Citrulline in the cytosol. L-Arginine iminohydrolase (EC 3.5.3.6), encoded by 52242_._8_._peg_._1831 or 52242_._8_._peg_._1831.
- H2O + NAD + 4-Aminobutanal -> NADH + 2 H+ + GABA in the cytosol. 4-aminobutanal:NAD+ 1-oxidoreductase (EC 1.2.1.-, 1.2.1.19, 1.2.1.3), encoded by 52242_._8_._peg_._1163.
- H2O + NAD + gamma-glutamyl-gamma-butyraldehyde -> NADH + 2 H+ + gamma-Glutamyl-GABA in the cytosol. rxn05126 (EC 1.2.1.-), encoded by 52242_._8_._peg_._1163.
- 2 H2O + 2 H+ + N2-Succinyl-L-arginine -> CO2 + 2 NH3 + N2-Succinyl-L-ornithine in the cytosol. N2-succinyl-L-arginine iminohydrolase (decarboxylating) (EC 2.6.1.69, 3.5.3.23), encoded by 52242_._8_._peg_._1831.
- Ornithine + Carbamoylphosphate -> Phosphate + H+ + Citrulline in the cytosol. Carbamoyl-phosphate:L-ornithine carbamoyltransferase (EC 2.1.3.3), encoded by 52242_._8_._peg_._1832 or 52242_._8_._peg_._1833.

Genes: 52242_._8_._peg_._970, 52242_._8_._peg_._1991, 52242_._8_._peg_._1169, 52242_._8_._peg_._968, 52242_._8_._peg_._1163, 52242_._8_._peg_._1831, 52242_._8_._peg_._383, 52242_._8_._peg_._1832, 52242_._8_._peg_._1833